One subsystem of KBase model GCF_000237145.1, a genome-scale metabolic model of Actinoplanes sp. SE50/110: 16 reactions and 26 genes.
The model file names no subsystems; reactions are grouped by the subsystem or pathway that their identifiers have in BiGG, VMH, KEGG or MetaCyc, so a group may be only a fragment of its pathway.

- 2-Oxoglutarate + L-histidinol-phosphate ⇌ L-Glutamate + imidazole acetol-phosphate in the cytosol. 5-Amino-2-oxopentanoate:2-oxoglutarate aminotransferase (EC 2.6.1.9), encoded by ACPL_RS30170 and ACPL_RS08365 and ACPL_RS39290.
- H2O + N-Formyl-L-glutamate ⇌ L-Glutamate + Formate in the cytosol. N-Formyl-L-glutamate amidohydrolase (EC 3.5.1.68), encoded by ACPL_RS26825 or ACPL_RS05325.
- ATP + PRPP → PPi + H+ + Phosphoribosyl-ATP in the cytosol. 1-(5-phospho-D-ribosyl)-ATP:diphosphate phospho-alpha-D-ribosyl-transferase (EC 2.4.2.17), encoded by ACPL_RS31385.
- H2O + Phosphoribosyl-ATP → PPi + 2 H+ + Phosphoribosyl-AMP in the cytosol. Phosphoribosyl-ATP pyrophosphohydrolase (EC 3.6.1.31), encoded by ACPL_RS31390 and ACPL_RS08470.
- H2O + Phosphoribosyl-AMP ⇌ phosphoribosylformiminoaicar-phosphate in the cytosol. 1-(5-phospho-D-ribosyl)-AMP 1,6-hydrolase (EC 3.5.4.19), encoded by ACPL_RS31390 and ACPL_RS08470.
- H+ + phosphoribosylformiminoaicar-phosphate ⇌ phosphoribulosylformimino-AICAR-phosphate in the cytosol. N-(5'-Phospho-D-ribosylformimino)-5-amino-1- (5''-phospho-D-ribosyl)-4-imidazolecarboxamide ketol-isomerase (EC 5.3.1.16), encoded by ACPL_RS08385.
- L-Glutamine + phosphoribulosylformimino-AICAR-phosphate → L-Glutamate + 2 H+ + D-erythro-imidazol-glycerol-phosphate + AICAR in the cytosol. Imidazole-glycerol-3-phosphate synthase (EC 2.4.2.-, 4.1.3.-, 4.3.2.10), encoded by ACPL_RS08375 and ACPL_RS08390.
- D-erythro-imidazol-glycerol-phosphate → H2O + imidazole acetol-phosphate in the cytosol. D-erythro-1-(Imidazol-4-yl)glycerol 3-phosphate hydro-lyase (EC 4.2.1.19), encoded by ACPL_RS08370.
- H2O + L-histidinol-phosphate → Phosphate + L-Histidinol in the cytosol. L-Histidinol-phosphate phosphohydrolase (EC 3.1.3.15), encoded by (ACPL_RS25265 and ACPL_RS37010) or ACPL_RS21115.
- NAD + L-Histidinol ⇌ NADH + H+ + L-Histidinal in the cytosol. L-Histidinol:NAD+ oxidoreductase (EC 1.1.1.23), encoded by ACPL_RS08360.
- H2O + NAD + L-Histidinal → NADH + 2 H+ + L-Histidine in the cytosol. L-Histidinal:NAD+ oxidoreductase (EC 1.1.1.23), encoded by ACPL_RS08360.
- L-Histidine → NH3 + Urocanate in the cytosol. L-histidine ammonia-lyase (urocanate-forming) (EC 4.3.1.3), encoded by ACPL_RS05310.
- H+ + 4-Imidazolone-5-propanoate ⇌ H2O + Urocanate in the cytosol. 4,5-Dihydro-4-oxo-5-imidazolepropanoate hydro-lyase (EC 4.2.1.49), encoded by ACPL_RS05330.
- H2O + H+ + 4-Imidazolone-5-propanoate → N-Formimino-L-glutamate in the cytosol. 4-imidazolone-5-propanoate amidohydrolase (EC 3.5.2.7), encoded by ACPL_RS05315.
- H2O + N-Formimino-L-glutamate ⇌ NH3 + N-Formyl-L-glutamate in the cytosol. N-Formimino-L-glutamate iminohydrolase (EC 3.5.3.13), encoded by ACPL_RS05320.
- H2O + NAD + Imidazole acetaldehyde → NADH + 2 H+ + 4-Imidazoleacetate in the cytosol. Imidazole acetaldehyde:NAD+ oxidoreductase (EC 1.2.1.3), encoded by ACPL_RS37500 and ACPL_RS12675 and ACPL_RS04745 and ACPL_RS37910 and ACPL_RS36280 and ACPL_RS37915.

Subsystem: Histidine metabolism